Cell Envelope Biosynthesis in an organism or community that the file does not name
Subsystem of iPC815 (SBRG/bigg_models_data), a genome-scale metabolic model of an organism or community that the file does not name. It holds 99 reactions and 36 genes.

reaction | equation | compartment | EC | gene rule | PMID
3OAR40: 3-oxoacyl-[acyl-carrier-protein] reductase (n-C4:0) | H+ + Nicotinamide adenine dinucleotide phosphate - reduced + Acetoacetyl-ACP ⇌ Nicotinamide adenine dinucleotide phosphate + (3R)-3-Hydroxyacyl-[acyl-carrier protein] | cytosol | 1.1.1.100 | YPO1599 | -
3HAD40: 3-hydroxyacyl-[acyl-carrier-protein] dehydratase (n-C4:0) | (3R)-3-Hydroxyacyl-[acyl-carrier protein] → H2O + But-2-enoyl-[acyl-carrier protein] | cytosol | 4.2.1.58 | (YPO1430) or (YPO1055) | -
3OAS141: 3-oxoacyl-[acyl-carrier-protein] synthase (n-C14:1) | Malonyl-[acyl-carrier protein] + H+ + cis-dodec-5-enoyl-[acyl-carrier protein] (n-C12:1) → CO2 + 3-oxo-cis-myristol-7-eoyl-[acyl-carrier protein] + acyl carrier protein | cytosol | 2.3.1.41 | YPO2757 | -
3OAR141: 3-oxoacyl-[acyl-carrier-protein] reductase (n-C14:1) | Nicotinamide adenine dinucleotide phosphate - reduced + H+ + 3-oxo-cis-myristol-7-eoyl-[acyl-carrier protein] → Nicotinamide adenine dinucleotide phosphate + (R)-3-hydroxy-cis-myristol-7-eoyl-[acyl-carrier protein] | cytosol | 1.1.1.100 | YPO1599 | -
3HAD141: 3-hydroxyacyl-[acyl-carrier-protein] dehydratase (n-C14:1) | (R)-3-hydroxy-cis-myristol-7-eoyl-[acyl-carrier protein] → H2O + trans-3-cis-7-myristoleoyl-[acyl-carrier protein] | cytosol | 4.2.1.61 | (YPO1430) or (YPO1055) | -
AACPS1: acyl-[acyl-carrier-protein] synthetase (n-C14:0) | ATP + tetradecanoate (n-C14:0) + acyl carrier protein → Diphosphate + AMP + Myristoyl-ACP (n-C14:0ACP) | cytosol | 6.2.1.20 | (YPO0793) and (YPO1600) | -
3OAS160: 3-oxoacyl-[acyl-carrier-protein] synthase (n-C16:0) | Malonyl-[acyl-carrier protein] + H+ + Myristoyl-ACP (n-C14:0ACP) → CO2 + 3-Oxohexadecanoyl-[acyl-carrier protein] + acyl carrier protein | cytosol | 2.3.1.86 | (YPO2757) or (YPO1601) | -
3OAR160: 3-oxoacyl-[acyl-carrier-protein] reductase (n-C16:0) | Nicotinamide adenine dinucleotide phosphate - reduced + 3-Oxohexadecanoyl-[acyl-carrier protein] + H+ ⇌ Nicotinamide adenine dinucleotide phosphate + R-3-hydroxypalmitoyl-[acyl-carrier protein] | cytosol | 1.1.1.100, 2.3.1.-, 2.3.1.85 | YPO1599 | -
3HAD160: 3-hydroxyacyl-[acyl-carrier-protein] dehydratase (n-C16:0) | R-3-hydroxypalmitoyl-[acyl-carrier protein] → H2O + trans-Hexadec-2-enoyl-[acyl-carrier protein] | cytosol | 2.3.1.-, 2.3.1.85, 2.3.1.86 | (YPO1430) or (YPO1055) | -
AACPS2: acyl-[acyl-carrier-protein] synthetase  (n-C14:1) | tetradecenoate (n-C14:1) + ATP + acyl carrier protein → cis-tetradec-7-enoyl-[acyl-carrier protein] (n-C14:1) + Diphosphate + AMP | cytosol | 6.2.1.20 | (YPO0793) and (YPO1600) | -
3OAS161: 3-oxoacyl-[acyl-carrier-protein] synthase (n-C16:1) | cis-tetradec-7-enoyl-[acyl-carrier protein] (n-C14:1) + Malonyl-[acyl-carrier protein] + H+ → 3-oxo-cis-palm-9-eoyl-[acyl-carrier protein] + acyl carrier protein + CO2 | cytosol | 2.3.1.41 | YPO2757 | -
3OAR161: 3-oxoacyl-[acyl-carrier-protein] reductase (n-C16:1) | Nicotinamide adenine dinucleotide phosphate - reduced + 3-oxo-cis-palm-9-eoyl-[acyl-carrier protein] + H+ → Nicotinamide adenine dinucleotide phosphate + (R)-3-hydroxy-cis-palm-9-eoyl-[acyl-carrier protein] | cytosol | 1.1.1.100 | YPO1599 | -
3HAD161: 3-hydroxyacyl-[acyl-carrier-protein] dehydratase (n-C16:1) | (R)-3-hydroxy-cis-palm-9-eoyl-[acyl-carrier protein] → H2O + trans-3-cis-9-palmitoleoyl-[acyl-carrier protein] | cytosol | 4.2.1.61 | (YPO1430) or (YPO1055) | -
AACPS3: acyl-[acyl-carrier-protein] synthetase  (n-C16:0) | ATP + acyl carrier protein + Hexadecanoate (n-C16:0) → Diphosphate + Palmitoyl-ACP (n-C16:0ACP) + AMP | cytosol | 6.2.1.20 | (YPO0793) and (YPO1600) | -
3OAS180: 3-oxoacyl-[acyl-carrier-protein] synthase (n-C18:0) | Malonyl-[acyl-carrier protein] + Palmitoyl-ACP (n-C16:0ACP) + H+ → 3-Oxooctadecanoyl-[acyl-carrier protein] + acyl carrier protein + CO2 | cytosol | 2.3.1.41 | (YPO1601) or (YPO2757) | -
3OAR180: 3-oxoacyl-[acyl-carrier-protein] reductase (n-C18:0) | Nicotinamide adenine dinucleotide phosphate - reduced + H+ + 3-Oxooctadecanoyl-[acyl-carrier protein] ⇌ Nicotinamide adenine dinucleotide phosphate + (R)-3-Hydroxyoctadecanoyl-[acyl-carrier protein] | cytosol | 1.1.1.100 | YPO1599 | -
3HAD180: 3-hydroxyacyl-[acyl-carrier-protein] dehydratase (n-C18:0) | (R)-3-Hydroxyoctadecanoyl-[acyl-carrier protein] → trans-octadec-2-enoyl-[acyl-carrier protein] + H2O | cytosol | 2.3.1.-, 4.2.1.-, 4.2.1.61 | (YPO1430) or (YPO1055) | -
AACPS4: acyl-[acyl-carrier-protein] synthetase  (n-C16:1) | ATP + Hexadecenoate (n-C16:1) + acyl carrier protein → Diphosphate + AMP + cis-hexadec-9-enoyl-[acyl-carrier protein] (n-C16:1) | cytosol | - | (YPO0793) and (YPO1600) | -
3OAS181: 3-oxoacyl-[acyl-carrier-protein] synthase (n-C18:1) | Malonyl-[acyl-carrier protein] + cis-hexadec-9-enoyl-[acyl-carrier protein] (n-C16:1) + H+ → CO2 + 3-oxo-cis-vacc-11-enoyl-[acyl-carrier protein] + acyl carrier protein | cytosol | 2.3.1.179 | YPO1601 | -
3OAR181: 3-oxoacyl-[acyl-carrier-protein] reductase (n-C18:1) | Nicotinamide adenine dinucleotide phosphate - reduced + 3-oxo-cis-vacc-11-enoyl-[acyl-carrier protein] + H+ → Nicotinamide adenine dinucleotide phosphate + (R)-3-hydroxy-cis-vacc-11-enoyl-[acyl-carrier protein] | cytosol | 1.1.1.100 | YPO1599 | -
3HAD181: 3-hydroxyacyl-[acyl-carrier-protein] dehydratase (n-C18:1) | (R)-3-hydroxy-cis-vacc-11-enoyl-[acyl-carrier protein] → trans-3-cis-11-vacceoyl-[acyl-carrier protein] + H2O | cytosol | 4.2.1.61 | (YPO1055) or (YPO1430) | -
AACPS5: acyl-[acyl-carrier-protein] synthetase  (n-C18:1) | octadecenoate (n-C18:1) + acyl carrier protein + ATP → Diphosphate + AMP + cis-octadec-11-enoyl-[acyl-carrier protein] (n-C18:1) | cytosol | - | (YPO0793) and (YPO1600) | -
AACPS6: acyl-[acyl-carrier-protein] synthetase  (n-C18:0) | acyl carrier protein + octadecanoate (n-C18:0) + ATP → Diphosphate + AMP + Octadecanoyl-ACP (n-C18:0ACP) | cytosol | 6.2.1.20 | (YPO0793) and (YPO1600) | -
AACPS7: acyl-[acyl-carrier-protein] synthetase  (n-C12:0) | Dodecanoate (n-C12:0) + ATP + acyl carrier protein → Diphosphate + AMP + Dodecanoyl-ACP (n-C12:0ACP) | cytosol | 6.2.1. | (YPO0793) and (YPO1600) | -
3OAS140: 3-oxoacyl-[acyl-carrier-protein] synthase (n-C14:0) | Malonyl-[acyl-carrier protein] + H+ + Dodecanoyl-ACP (n-C12:0ACP) → CO2 + 3-Oxotetradecanoyl-[acyl-carrier protein] + acyl carrier protein | cytosol | 2.3.1.86 | (YPO2757) or (YPO1601) | -
3OAR140: 3-oxoacyl-[acyl-carrier-protein] reductase (n-C14:0) | Nicotinamide adenine dinucleotide phosphate - reduced + 3-Oxotetradecanoyl-[acyl-carrier protein] + H+ ⇌ (R)-3-Hydroxytetradecanoyl-[acyl-carrier protein] + Nicotinamide adenine dinucleotide phosphate | cytosol | 1.1.1.100, 2.3.1.-, 2.3.1.85 | YPO1599 | -
3HAD140: 3-hydroxyacyl-[acyl-carrier-protein] dehydratase (n-C14:0) | (R)-3-Hydroxytetradecanoyl-[acyl-carrier protein] → trans-Tetradec-2-enoyl-[acyl-carrier protein] + H2O | cytosol | 2.3.1.-, 2.3.1.85, 2.3.1.86 | (YPO1430) or (YPO1055) | -
AACPS8: acyl-[acyl-carrier-protein] synthetase  (n-C10:0) | Decanoate (n-C10:0) + acyl carrier protein + ATP → Diphosphate + Decanoyl-ACP (n-C10:0ACP) + AMP | cytosol | 6.2.1.20 | (YPO0793) and (YPO1600) | -
3OAS120: 3-oxoacyl-[acyl-carrier-protein] synthase (n-C12:0) | Malonyl-[acyl-carrier protein] + Decanoyl-ACP (n-C10:0ACP) + H+ → CO2 + 3-Oxododecanoyl-[acyl-carrier protein] + acyl carrier protein | cytosol | 2.3.1.86 | (YPO2757) or (YPO1601) | -
3OAR120: 3-oxoacyl-[acyl-carrier-protein] reductase (n-C12:0) | Nicotinamide adenine dinucleotide phosphate - reduced + H+ + 3-Oxododecanoyl-[acyl-carrier protein] ⇌ Nicotinamide adenine dinucleotide phosphate + (R)-3-Hydroxydodecanoyl-[acyl-carrier protein] | cytosol | 1.1.1.100, 2.3.1.-, 2.3.1.85 | YPO1599 | -
3HAD120: 3-hydroxyacyl-[acyl-carrier-protein] dehydratase (n-C12:0) | (R)-3-Hydroxydodecanoyl-[acyl-carrier protein] → trans-Dodec-2-enoyl-[acyl-carrier protein] + H2O | cytosol | 2.3.1.-, 2.3.1.85, 2.3.1.86 | (YPO1430) or (YPO1055) | -
AACPS9: acyl-[acyl-carrier-protein] synthetase  (n-C8:0) | octanoate (n-C8:0) + acyl carrier protein + ATP → Octanoyl-ACP (n-C8:0ACP) + AMP + Diphosphate | cytosol | 6.2.1. | (YPO0793) and (YPO1600) | -
3OAS100: 3-oxoacyl-[acyl-carrier-protein] synthase (n-C10:0) | Malonyl-[acyl-carrier protein] + Octanoyl-ACP (n-C8:0ACP) + H+ → CO2 + 3-Oxodecanoyl-[acyl-carrier protein] + acyl carrier protein | cytosol | 2.3.1.86 | (YPO2757) or (YPO1601) | -
3OAR100: 3-oxoacyl-[acyl-carrier-protein] reductase (n-C10:0) | Nicotinamide adenine dinucleotide phosphate - reduced + H+ + 3-Oxodecanoyl-[acyl-carrier protein] ⇌ Nicotinamide adenine dinucleotide phosphate + (R)-3-Hydroxydecanoyl-[acyl-carrier protein] | cytosol | 1.1.1.100, 2.3.1.-, 2.3.1.85 | YPO1599 | -
3HAD100: 3-hydroxyacyl-[acyl-carrier-protein] dehydratase (n-C10:0) | (R)-3-Hydroxydecanoyl-[acyl-carrier protein] → H2O + trans-Dec-2-enoyl-[acyl-carrier protein] | cytosol | 2.3.1.-, 2.3.1.85, 2.3.1.86 | (YPO1430) or (YPO1055) | -
T2DECAI: trans-2-decenoyl-ACP isomerase | trans-Dec-2-enoyl-[acyl-carrier protein] ⇌ cis-dec-3-enoyl-[acyl-carrier protein] (n-C10:1) | cytosol | - | YPO1430 | -
3OAS121: 3-oxoacyl-[acyl-carrier-protein] synthase (n-C12:1) | Malonyl-[acyl-carrier protein] + H+ + cis-dec-3-enoyl-[acyl-carrier protein] (n-C10:1) → CO2 + 3-oxo-cis-dodec-5-enoyl-[acyl-carrier protein] + acyl carrier protein | cytosol | 2.3.1.41 | YPO2757 | -
3OAR121: 3-oxoacyl-[acyl-carrier-protein] reductase (n-C12:1) | Nicotinamide adenine dinucleotide phosphate - reduced + 3-oxo-cis-dodec-5-enoyl-[acyl-carrier protein] + H+ → Nicotinamide adenine dinucleotide phosphate + (R)-3-hydroxy-cis-dodec-5-enoyl-[acyl-carrier protein] | cytosol | 1.1.1.100 | YPO1599 | -
3HAD121: 3-hydroxyacyl-[acyl-carrier-protein] dehydratase (n-C12:1) | (R)-3-hydroxy-cis-dodec-5-enoyl-[acyl-carrier protein] → trans-3-cis-5-dodecenoyl-[acyl-carrier protein] + H2O | cytosol | 4.2.1.61 | (YPO1430) or (YPO1055) | -
FA80ACPHi: fatty-acyl-ACP hydrolase | H2O + Octanoyl-ACP (n-C8:0ACP) → octanoate (n-C8:0) + acyl carrier protein + H+ | cytosol | 3.1.2.21 | YPO3193 | -
FA100ACPHi: fatty-acyl-ACP hydrolase | H2O + Decanoyl-ACP (n-C10:0ACP) → Decanoate (n-C10:0) + acyl carrier protein + H+ | cytosol | 3.1.2.21 | YPO3193 | -
FA120ACPHi: fatty-acyl-ACP hydrolase | H2O + Dodecanoyl-ACP (n-C12:0ACP) → Dodecanoate (n-C12:0) + H+ + acyl carrier protein | cytosol | 3.1.2.21 | YPO3193 | -
FA161ACPHi: fatty-acyl-ACP hydrolase | cis-hexadec-9-enoyl-[acyl-carrier protein] (n-C16:1) + H2O → Hexadecenoate (n-C16:1) + acyl carrier protein + H+ | cytosol | 3.1.2.14 | YPO3193 | -
FA160ACPHi: fatty-acyl-ACP hydrolase | H2O + Palmitoyl-ACP (n-C16:0ACP) → acyl carrier protein + H+ + Hexadecanoate (n-C16:0) | cytosol | 3.1.2.14 | YPO3193 | -
FA141ACPHi: fatty-acyl-ACP hydrolase | cis-tetradec-7-enoyl-[acyl-carrier protein] (n-C14:1) + H2O → tetradecenoate (n-C14:1) + acyl carrier protein + H+ | cytosol | 3.1.2.14 | YPO3193 | -
FA140ACPHi: fatty-acyl-ACP hydrolase | H2O + Myristoyl-ACP (n-C14:0ACP) → H+ + acyl carrier protein + tetradecanoate (n-C14:0) | cytosol | 3.1.2.14 | YPO3193 | -
3OAS60: 3-oxoacyl-[acyl-carrier-protein] synthase (n-C6:0) | Malonyl-[acyl-carrier protein] + Butyryl-ACP (n-C4:0ACP) + H+ → CO2 + 3-Oxohexanoyl-[acyl-carrier protein] + acyl carrier protein | cytosol | 2.3.1.86 | (YPO2757) or (YPO1601) | -
3OAR60: 3-oxoacyl-[acyl-carrier-protein] reductase (n-C6:0) | 3-Oxohexanoyl-[acyl-carrier protein] + H+ + Nicotinamide adenine dinucleotide phosphate - reduced ⇌ Nicotinamide adenine dinucleotide phosphate + (R)-3-Hydroxyhexanoyl-[acyl-carrier protein] | cytosol | 1.1.1.100, 2.3.1.-, 2.3.1.85 | YPO1599 | -
3HAD60: 3-hydroxyacyl-[acyl-carrier-protein] dehydratase (n-C6:0) | (R)-3-Hydroxyhexanoyl-[acyl-carrier protein] → trans-Hex-2-enoyl-[acyl-carrier protein] + H2O | cytosol | 2.3.1.-, 2.3.1.85, 2.3.1.86 | (YPO1430) or (YPO1055) | -
3OAS80: 3-oxoacyl-[acyl-carrier-protein] synthase (n-C8:0) | Malonyl-[acyl-carrier protein] + H+ + Hexanoyl-ACP (n-C6:0ACP) → CO2 + 3-Oxooctanoyl-[acyl-carrier protein] + acyl carrier protein | cytosol | 2.3.1.86 | (YPO2757) or (YPO1601) | -
3OAR80: 3-oxoacyl-[acyl-carrier-protein] reductase (n-C8:0) | Nicotinamide adenine dinucleotide phosphate - reduced + H+ + 3-Oxooctanoyl-[acyl-carrier protein] ⇌ Nicotinamide adenine dinucleotide phosphate + (R)-3-Hydroxyoctanoyl-[acyl-carrier protein] | cytosol | 1.1.1.100, 2.3.1.-, 2.3.1.85 | YPO1599 | -
3HAD80: 3-hydroxyacyl-[acyl-carrier-protein] dehydratase (n-C8:0) | (R)-3-Hydroxyoctanoyl-[acyl-carrier protein] → trans-Oct-2-enoyl-[acyl-carrier protein] + H2O | cytosol | 2.3.1.-, 2.3.1.85, 2.3.1.86 | (YPO1430) or (YPO1055) | -
ALAALAr: D-alanine-D-alanine ligase (reversible) | 2 D-Alanine + ATP ⇌ Phosphate + ADP + H+ + D-Alanyl-D-alanine | cytosol | 6.3.2.4 | YPO0557 | -
UGMDDS: UDP-N-acetylmuramoyl-L-alanyl-D-glutamyl-meso-2;6-diaminopimeloyl-D-alanyl-D-alanine synthetase | UDP-N-acetylmuramoyl-L-alanyl-D-gamma-glutamyl-meso-2;6-diaminopimelate + D-Alanyl-D-alanine + ATP → Phosphate + ADP + H+ + UDP-N-acetylmuramoyl-L-alanyl-D-glutamyl-meso-2;6-diaminopimeloyl-D-alanyl-D-alanine | cytosol | 6.3.2.10 | YPO0551 | -
PAPPT3: phospho-N-acetylmuramoyl-pentapeptide-transferase (meso-2;6-diaminopimelate) | UDP-N-acetylmuramoyl-L-alanyl-D-glutamyl-meso-2;6-diaminopimeloyl-D-alanyl-D-alanine + Undecaprenyl phosphate → Undecaprenyl-diphospho-N-acetylmuramoyl-L-alanyl-D-glutamyl-meso-2;6-diaminopimeloyl-D-alanyl-D-alanine + UMP | cytosol | 2.7.8.13 | YPO0552 | -
UAGPT3: UDP-N-acetylglucosamine-N-acetylmuramyl-(pentapeptide)pyrophosphoryl-undecaprenol N-acetylglucosamine transferase | UDP-N-acetyl-D-glucosamine + Undecaprenyl-diphospho-N-acetylmuramoyl-L-alanyl-D-glutamyl-meso-2;6-diaminopimeloyl-D-alanyl-D-alanine → UDP + Undecaprenyl-diphospho-N-acetylmuramoyl-(N-acetylglucosamine)-L-ala-D-glu-meso-2;6-diaminopimeloyl-D-ala-D-ala + H+ | cytosol | 2.4.1.227 | YPO0555 | -
FACOAL100t2pp: fatty-acid-CoA ligase (decanoate transport via vectoral Co-A coupling) | Decanoate (n-C10:0) [periplasm] + H+ [periplasm] + Coenzyme A [cytosol] + ATP [cytosol] → H+ [cytosol] + Diphosphate [cytosol] + Decanoyl-CoA (n-C10:0CoA) [cytosol] + AMP [cytosol] | several | - | YPO2074 | -
FACOAE100: fatty-acid-CoA thioesterase (decanoate) | Decanoyl-CoA (n-C10:0CoA) + H2O → Decanoate (n-C10:0) + Coenzyme A + H+ | cytosol | 3.1.2.2 | YPO3141 | -
FACOAL120t2pp: fatty-acid-CoA ligase (dodecanoate transport via vectoral Co-A coupling) | Dodecanoate (n-C12:0) [periplasm] + H+ [periplasm] + Coenzyme A [cytosol] + ATP [cytosol] → Dodecanoyl-CoA (n-C12:0CoA) [cytosol] + H+ [cytosol] + AMP [cytosol] + Diphosphate [cytosol] | several | - | YPO2074 | -
FACOAE120: fatty-acid-CoA thioesterase (dodecanoate) | H2O + Dodecanoyl-CoA (n-C12:0CoA) → Dodecanoate (n-C12:0) + H+ + Coenzyme A | cytosol | 3.1.2.2 | YPO3141 | -
FACOAL140t2pp: fatty-acid-CoA ligase (tetradecanoate transport via vectoral Co-A coupling) | H+ [periplasm] + Coenzyme A [cytosol] + tetradecanoate (n-C14:0) [periplasm] + ATP [cytosol] → Diphosphate [cytosol] + AMP [cytosol] + H+ [cytosol] + Tetradecanoyl-CoA (n-C14:0CoA) [cytosol] | several | - | YPO2074 | -
FACOAE140: fatty-acid-CoA thioesterase (tetradecanoate) | H2O + Tetradecanoyl-CoA (n-C14:0CoA) → H+ + Coenzyme A + tetradecanoate (n-C14:0) | cytosol | 3.1.2.2 | YPO3141 | -
FACOAL141t2pp: fatty-acid-CoA ligase (tetradecenoate transport via vectoral Co-A coupling) | H+ [periplasm] + Coenzyme A [cytosol] + tetradecenoate (n-C14:1) [periplasm] + ATP [cytosol] → Tetradecenoyl-CoA (n-C14:1CoA) [cytosol] + Diphosphate [cytosol] + H+ [cytosol] + AMP [cytosol] | several | - | YPO2074 | -
FACOAE141: fatty-acid-CoA thioesterase (tetradecenoate) | Tetradecenoyl-CoA (n-C14:1CoA) + H2O → H+ + Coenzyme A + tetradecenoate (n-C14:1) | cytosol | - | YPO3141 | -
FACOAL160t2pp: fatty-acid-CoA ligase (hexadecanoate transport via vectoral Co-A coupling) | H+ [periplasm] + Coenzyme A [cytosol] + Hexadecanoate (n-C16:0) [periplasm] + ATP [cytosol] → Palmitoyl-CoA (n-C16:0CoA) [cytosol] + Diphosphate [cytosol] + H+ [cytosol] + AMP [cytosol] | several | - | YPO2074 | -
FACOAE160: fatty-acid-CoA thioesterase (hexadecanoate) | Palmitoyl-CoA (n-C16:0CoA) + H2O → Hexadecanoate (n-C16:0) + Coenzyme A + H+ | cytosol | 3.1.2.2, 3.1.2.22 | YPO3141 | -
FACOAL161t2pp: fatty-acid-CoA ligase (hexadecenoate transport via vectoral Co-A coupling) | ATP [cytosol] + H+ [periplasm] + Coenzyme A [cytosol] + Hexadecenoate (n-C16:1) [periplasm] → Hexadecenoyl-CoA (n-C16:1CoA) [cytosol] + H+ [cytosol] + AMP [cytosol] + Diphosphate [cytosol] | several | - | YPO2074 | -
FACOAE161: fatty-acid-CoA thioesterase (hexadecenoate) | Hexadecenoyl-CoA (n-C16:1CoA) + H2O → Hexadecenoate (n-C16:1) + H+ + Coenzyme A | cytosol | - | YPO3141 | -
FACOAL180t2pp: fatty-acid-CoA ligase (octadecanoate transport via vectoral Co-A coupling) | octadecanoate (n-C18:0) [periplasm] + H+ [periplasm] + Coenzyme A [cytosol] + ATP [cytosol] → Diphosphate [cytosol] + H+ [cytosol] + AMP [cytosol] + Stearoyl-CoA (n-C18:0CoA) [cytosol] | several | - | YPO2074 | -
FACOAE180: fatty-acid-CoA thioesterase (octadecanoate) | Stearoyl-CoA (n-C18:0CoA) + H2O → octadecanoate (n-C18:0) + H+ + Coenzyme A | cytosol | 3.1.2.2 | YPO3141 | -
FACOAL181t2pp: fatty-acid-CoA ligase (octadecenoate transport via vectoral Co-A coupling) | H+ [periplasm] + Coenzyme A [cytosol] + ATP [cytosol] + octadecenoate (n-C18:1) [periplasm] → Diphosphate [cytosol] + H+ [cytosol] + AMP [cytosol] + Octadecenoyl-CoA (n-C18:1CoA) [cytosol] | several | - | YPO2074 | -
FACOAE181: fatty-acid-CoA thioesterase (octadecenoate) | Octadecenoyl-CoA (n-C18:1CoA) + H2O → octadecenoate (n-C18:1) + Coenzyme A + H+ | cytosol | - | YPO3141 | -
FACOAL60t2pp: fatty-acid-CoA ligase (hexanoate transport via vectoral Co-A coupling) | Hexanoate (n-C6:0) [periplasm] + Coenzyme A [cytosol] + H+ [periplasm] + ATP [cytosol] → Diphosphate [cytosol] + H+ [cytosol] + AMP [cytosol] + Hexanoyl-CoA (n-C6:0CoA) [cytosol] | several | - | YPO2074 | -
FACOAE60: fatty-acid-CoA thioesterase (hexanoate) | H2O + Hexanoyl-CoA (n-C6:0CoA) → Hexanoate (n-C6:0) + Coenzyme A + H+ | cytosol | - | YPO3141 | -
FACOAL80t2pp: fatty-acid-CoA ligase (octanoate transport via vectoral Co-A coupling) | H+ [periplasm] + Coenzyme A [cytosol] + octanoate (n-C8:0) [periplasm] + ATP [cytosol] → Octanoyl-CoA (n-C8:0CoA) [cytosol] + Diphosphate [cytosol] + H+ [cytosol] + AMP [cytosol] | several | - | YPO2074 | -
FACOAE80: fatty-acid-CoA thioesterase (octanoate) | H2O + Octanoyl-CoA (n-C8:0CoA) → octanoate (n-C8:0) + H+ + Coenzyme A | cytosol | - | YPO3141 | -
G1PACT: glucosamine-1-phosphate N-acetyltransferase | D-Glucosamine 1-phosphate + Acetyl-CoA → N-Acetyl-D-glucosamine 1-phosphate + Coenzyme A + H+ | cytosol | 2.3.1.157, 2.3.1.4 | YPO4119 | -
UAGDP: UDP-N-acetylglucosamine diphosphorylase | H+ + UTP + N-Acetyl-D-glucosamine 1-phosphate → UDP-N-acetyl-D-glucosamine + Diphosphate | cytosol | 2.7.7.23 | YPO4119 | -
ACGAMT: UDP-N-acetylglucosamine:undecaprenylphosphate N-acetylglucosamine -1-phosphate transferase | UDP-N-acetyl-D-glucosamine + Undecaprenyl phosphate → UMP + Undecaprenyl diphospho N-acetyl-glucosamine | cytosol | - | YPO3866 | -
ACMAMUT: UDP-N-acetyl-D-mannosaminuronic acid transferase | UDP-N-acetyl-D-mannosaminouronate + Undecaprenyl diphospho N-acetyl-glucosamine → H+ + UDP + Undecaprenyl-diphospho-N-acetylglucosamine-N-acetylmannosaminuronate | cytosol | 2.4.1.180 | YPO3855 | -
AADDGT: dTDP-N-4-acetamido-4;6-dideoxy-D-galactose transferase | dTDP-4-acetamido-4;6-dideoxy-D-galactose + Undecaprenyl-diphospho-N-acetylglucosamine-N-acetylmannosaminuronate → dTDP + H+ + Undecaprenyl-diphospho N-acetylglucosamine-N-acetylmannosaminuronate-N-acetamido-4;6-dideoxy-D-galactose | cytosol | 2.4.1.325 | YPO3857 | -
UAG2E: UDP-N-acetylglucosamine 2-epimerase | UDP-N-acetyl-D-glucosamine ⇌ UDP-N-acetyl-D-mannosamine | cytosol | 5.1.3.14 | YPO3864 | -
UACMAMO: UDP-N-acetyl-D-mannosamine oxidoreductase | 2 Nicotinamide adenine dinucleotide + UDP-N-acetyl-D-mannosamine + H2O → UDP-N-acetyl-D-mannosaminouronate + 3 H+ + 2 Nicotinamide adenine dinucleotide - reduced | cytosol | 1.1.1.336 | YPO3863 | -
UAGCVT: UDP-N-acetylglucosamine 1-carboxyvinyltransferase | Phosphoenolpyruvate + UDP-N-acetyl-D-glucosamine → Phosphate + UDP-N-acetyl-3-O-(1-carboxyvinyl)-D-glucosamine | cytosol | 2.5.1.7 | YPO3569 | -
UAPGR: UDP-N-acetylenolpyruvoylglucosamine reductase | Nicotinamide adenine dinucleotide phosphate - reduced + H+ + UDP-N-acetyl-3-O-(1-carboxyvinyl)-D-glucosamine → Nicotinamide adenine dinucleotide phosphate + UDP-N-acetylmuramate | cytosol | 1.3.1.98 | YPO3760 | -
UAMAS: UDP-N-acetylmuramoyl-L-alanine synthetase | L-Alanine + UDP-N-acetylmuramate + ATP → Phosphate + H+ + UDP-N-acetylmuramoyl-L-alanine + ADP | cytosol | 6.3.2.8 | YPO0556 | -
UAMAGS: UDP-N-acetylmuramoyl-L-alanyl-D-glutamate synthetase | UDP-N-acetylmuramoyl-L-alanine + ATP + D-Glutamate → Phosphate + ADP + H+ + UDP-N-acetylmuramoyl-L-alanyl-D-glutamate | cytosol | 6.3.2.9 | YPO0553 | -
UAAGDS: UDP-N-acetylmuramoyl-L-alanyl-D-glutamyl-meso-2;6-diaminopimelate synthetase | meso-2;6-Diaminoheptanedioate + ATP + UDP-N-acetylmuramoyl-L-alanyl-D-glutamate → Phosphate + ADP + H+ + UDP-N-acetylmuramoyl-L-alanyl-D-gamma-glutamyl-meso-2;6-diaminopimelate | cytosol | 6.3.2.13 | YPO0550 | -
G1PTT: glucose-1-phosphate thymidylyltransferase | D-Glucose 1-phosphate + H+ + dTTP → dTDPglucose + Diphosphate | cytosol | 2.7.7.24 | YPO3861 | -
TDPGDH: dTDPglucose 4;6-dehydratase | dTDPglucose → H2O + dTDP-4-dehydro-6-deoxy-D-glucose | cytosol | 4.2.1.46 | YPO3862 | -
TDPAGTA: dTDP-4-amino-4;6-dideoxy-D-glucose transaminase | dTDP-4-dehydro-6-deoxy-D-glucose + L-Glutamate → dTDP-4-amino-4;6-dideoxy-D-galactose + 2-Oxoglutarate | cytosol | 2.6.1.59 | YPO3859 | -
GF6PTA: glutamine-fructose-6-phosphate transaminase | D-Fructose 6-phosphate + L-Glutamine → D-Glucosamine 6-phosphate + L-Glutamate | cytosol | 2.6.1.16 | YPO4118 | -
PGAMT: phosphoglucosamine mutase | D-Glucosamine 1-phosphate ⇌ D-Glucosamine 6-phosphate | cytosol | 5.4.2.10 | YPO3500 | -
GLUR: glutamate racemase | D-Glutamate ⇌ L-Glutamate | cytosol | 5.1.1.3 | YPO3909 | -
MAN1PT2: mannose-1-phosphate guanylyltransferase (GDP) | GDP + H+ + D-Mannose 1-phosphate → GDP-D-mannose + Phosphate | cytosol | 2.7.7.22 | YPO3099 | -
MI1PP: myo-inositol 1-phosphatase | D-myo-Inositol 1-phosphate + H2O → myo-Inositol + Phosphate | cytosol | 3.1.3.25 | YPO2899 | -
UDCPDP: undecaprenyl-diphosphatase | H2O + Undecaprenyl diphosphate → Phosphate + H+ + Undecaprenyl phosphate | cytosol | - | (YPO1324) or (YPO2223) | -
UDCPDPpp: undecaprenyl-diphosphatase (periplasm) | H2O + Undecaprenyl diphosphate → H+ + Phosphate + Undecaprenyl phosphate | periplasm | - | (YPO2223) or (YPO1324) | -
UDPGD: UDPglucose 6-dehydrogenase | 2 Nicotinamide adenine dinucleotide + H2O + UDPglucose → 3 H+ + UDP-D-glucuronate + 2 Nicotinamide adenine dinucleotide - reduced | cytosol | 1.1.1.22 | YPO2174 | -